EMBL GEMs Hydrotalea flava: genome-scale metabolic model of Hydrotalea flava
Built automatically with CarveMe from the RefSeq genome (Machado et al. 2018, PMID 30192979).

The model has 1015 reactions, 825 metabolites and 186 genes. Metabolites by compartment: cytosol 562, extracellular space 136, periplasm 127.
The model file names no subsystems; reactions are grouped by the subsystem or pathway that their identifiers have in BiGG, VMH, KEGG or MetaCyc, so a group may be only a fragment of its pathway.

Subsystems (reactions, genes):
- Exchange and demand reactions: 136, 0
- Transport, Inner Membrane: 89, 14
- Cell Envelope Biosynthesis: 87, 12
- Transport, Outer Membrane Porin: 69, 2
- Nucleotide Salvage Pathway: 53, 16
- Glycerophospholipid metabolism: 50, 3
- Cofactor and Prosthetic Group Biosynthesis: 49, 19
- Transport: 48, 6
- Alternate Carbon Metabolism: 42, 18
- Transport, extracellular: 37, 8
- Membrane Lipid Metabolism: 33, 10
- Inorganic Ion Transport and Metabolism: 21, 6
- Transport, Outer Membrane: 17, 2
- Tyrosine, Tryptophan, and Phenylalanine Metabolism: 16, 12
- Purine and Pyrimidine Biosynthesis: 15, 8
- Arginine and proline metabolism: 14, 7
- Methionine Metabolism: 13, 5
- Glycolysis / Gluconeogenesis: 12, 4
- Reactions with no subsystem: 10, 5
- Membrane Metabolism: 10, 0
- Pentose phosphate pathway: 9, 7
- Lysine metabolism: 8, 3
- Aromatic Compound degradation: 8, 0
- Valine, leucine, and isoleucine metabolism: 7, 3
- Nitrogen metabolism: 7, 4
- 4 hydroxyphenylacetate catabolism: 6, 1
- PHAs Metabolism: 6, 0
- Lipids: 6, 3
- Citric Acid Cycle: 6, 3
- Cysteine Metabolism: 6, 5
- Pyruvate metabolism: 5, 1
- Methylglyoxal Metabolism: 5, 3
- Threonine and Lysine Metabolism: 5, 2
- Folate Metabolism: 5, 2
- Valine, leucine and isoleucine degradation: 4, 2
- Central Metabolism: 4, 5
- Xylan Metabolism: 4, 1
- Lysine biosynthesis: 3, 1
- Nucleotide Metabolism: 3, 3
- Amino Acid Metabolism: 3, 2
- Alanine and Aspartate Metabolism: 3, 4
- Purine metabolism: 3, 0
- Energy Metabolism: 3, 0
- Carbohydrates and related molecules: 3, 1
- Oxidative Phosphorylation: 3, 3
- NAD Metabolism: 3, 1
- Glycine and Serine Metabolism: 3, 2
- Tyrosine metabolism: 2, 1
- Fatty Acid Degradation: 2, 2
- Nucleotides: 2, 1
- Starch and sucrose metabolism: 2, 2
- Riboflavin metabolism: 2, 2
- Terpenoid backbone biosynthesis: 2, 1
- Fatty Acid Metabolism: 2, 0
- Fatty acid synthesis: 2, 0
- Fructose and mannose metabolism: 2, 1
- Glucan Metabolism: 2, 1
- Biomass and maintenance functions: 2, 2
- Gluconeogenesis: 2, 1
- Respiration: 2, 1
- Pentose and glucuronate interconversions: 2, 0
- 2PG transport: 1, 0
- Aminosugars metabolism: 1, 0
- Nucleotides and nucleic acids: 1, 0
- Glycerolipid metabolism: 1, 1
- 1 2 Propanediol Catabolism: 1, 0
- Ubiquinone Biosynthesis: 1, 0
- Starch metabolism: 1, 1
- Phenylalanine, tyrosine and tryptophan biosynthesis: 1, 2
- Alternate Carbon and Nitrogen source, Amines and Polyamines Metabolism: 1, 1
- Secondary transporters: 1, 0
- Pyrimidine metabolism: 1, 1
- Fatty acid activation: 1, 0
- Glycolysis: 1, 0
- Glutamate metabolism: 1, 1
- Glyoxylate Metabolism: 1, 0
- Glycogen Metabolism: 1, 1
- Other Amino Acid Metabolism: 1, 1
- Butanoate metabolism: 1, 3
- Glycine, serine, alanine, and threonine metabolism: 1, 0
- Laminarine Metabolism: 1, 1
- Polyprenyl Metabolism: 1, 0
- Amino acids and related molecules: 1, 0
- Other: 1, 0
- Glutathione metabolism: 1, 0
- Folate biosynthesis: 1, 0
- TCA cycle: 1, 1
- Propanoate metabolism: 1, 0
- Vitamins and Cofactor Biosynthesis: 1, 1
- Histidine metabolism: 1, 1
- Galactose metabolism: 1, 0
- Alternate Carbon source: 1, 0
- Cofactor Metabolism: 1, 0
- Glyoxylate and dicarboxylate metabolism: 1, 0
- Sulfur metabolism: 1, 0
- UREA CYCLE: 1, 0

Biomass reaction Biomass reaction: 0.000215957 10-Formyltetrahydrofolate + 0.497466 L-Alanine + 0.000215957 S-Adenosyl-L-methionine + 0.286451 L-Arginine + 0.233442 L-Asparagine + 0.233442 L-Aspartate + 52.4155 ATP + 0.00504062 Calcium + 0.00504062 Chloride + 0.000557809 Coenzyme A + 9.68419e-05 Co2+ + 0.129292 CTP + 0.000686609 Cu2+ + 0.0886878 L-Cysteine + 0.0253397 DATP + 0.0261638 DCTP + 0.0261638 DGTP + 0.0253397 DTTP + 0.000215957 Flavin adenine dinucleotide oxidized + 0.00650293 Fe2+ + 0.00756142 Fe3+ + 0.254849 L-Glutamine + 0.254849 L-Glutamate + 0.59329 Glycine + 0.208303 GTP + 47.0666 H2O + 0.0917461 L-Histidine + 0.281354 L-Isoleucine + 0.189029 Potassium + 0.436303 L-Leucine + 0.332324 L-Lysine + 0.148832 L-Methionine + 0.00840103 Magnesium + 0.000215957 5,10-Methylenetetrahydrofolate + 0.000669178 Mn2+ + 9.68419e-05 Menaquinol 8 + 0.00177318 Nicotinamide adenine dinucleotide + 0.000432883 Nicotinamide adenine dinucleotide phosphate + 0.179414 L-Phenylalanine + 0.214074 L-Proline + 0.000215957 Pyridoxal 5'-phosphate + 0.000215957 Riboflavin + 0.208977 L-Serine + 0.004201 Sulfate + 0.000215957 5,6,7,8-Tetrahydrofolate + 0.000215957 Thiamine diphosphate + 0.245675 L-Threonine + 0.0550478 L-Tryptophan + 0.133541 L-Tyrosine + 0.0968419 Undecaprenyl-diphospho-N-acetylmuramoyl-(N-acetylglucosamine)-L-ala-D-glu-meso-2,6-diaminopimeloyl-D-ala-D-ala + 0.139553 UTP + 0.409798 L-Valine + 0.000330231 Zinc => 52.2462 ADP + 52.2462 H+ + 52.242 Phosphate + 0.749462 Diphosphate